KBase model GCF_000006765.1: Taurine and hypotaurine metabolism
Organism: Pseudomonas aeruginosa PAO1
3 reactions and 4 genes.
The model file names no subsystems; reactions are grouped by the subsystem or pathway that their identifiers have in BiGG, VMH, KEGG or MetaCyc, so a group may be only a fragment of its pathway.

- ATP + Acetate <=> ADP + Acetylphosphate in the cytosol. ATP:acetate phosphotransferase (EC 2.7.2.1, 2.7.2.15), encoded by ackA [PA0836].
- Phosphate + Acetyl-CoA <=> CoA + Acetylphosphate in the cytosol. acetyl-CoA:phosphate acetyltransferase (EC 2.3.1.8), encoded by pta [PA0835].
- O2 + 2-Oxoglutarate + Taurine => CO2 + Succinate + Sulfite + Aminoacetaldehyde in the cytosol. Taurine, 2-oxoglutarate:O2 oxidoreductase (sulfite-forming) (EC 1.14.11.17), encoded by PA2310 and tauD [PA3935].

Genes: ackA, pta, PA2310, tauD